AGORA2 Salmonella enterica subsp enterica serovar Anatum str 06 0532: Sulfur metabolism
Organism: Salmonella enterica subsp enterica serovar Anatum str 06 0532
13 reactions and 21 genes.

1. S-Alkyl-L-cysteine S-oxide alkyl-sulfenate-lyase
   S-Alkyl-L-cysteine S-oxide ⇌ 2-aminoacrylic acid + Alkyl sulfenate  (cytosol)
   Genes: WP_024155642.1 or L089_RS0122415

2. Adenosine phosphosulfate reductase (Menaquinol), EC 1.8.4.8
   Menaquinol 8 + Phosphoadenosine phosphosulfate → 2 H+ + Menaquinone 8 + adenosine 3,5-bismonophosphate(4-) + Sulfite  (cytosol)
   Genes: 1328326.3.4283_12.peg

3. 3-Phosphoadenylylsulfate:triglucosyl-1-O-alkyl-2-O-acylglycerol 6-sulfotransferase
   alpha-D-Glucosyl-1,6-alpha-D-glucosyl-1,6-alpha-D-glucosyl-1,3-1-O- alkyl-2-O-acylglycerol + Phosphoadenosine phosphosulfate ⇌ 6-Sulfo-alpha-D-glucosyl-1,6-alpha-D-glucosyl-1,6-alpha-D-glucosyl- 1,3-1-O-alkyl-2-O-acylglycerol + H+ + adenosine 3,5-bismonophosphate(4-)  (cytosol)
   Genes: WP_000899644.1 or WP_000460259.1

4. sulfite reductase (NADPH2), EC 1.8.1.2
   5 H+ + 3 NADPH + Sulfite → 3 H2O + Hydrogen sulfide + 3 NADP+  (cytosol)
   Genes: 1328326.3.4284_14.peg or 1328326.3.4285_15.peg

5. Thiosulfate thiol sulfurtransferase
   2 Reduced glutathione + thiosulfate(2-) ⇌ Oxidized glutathione + Hydrogen sulfide + Sulfite  (cytosol)
   Genes: WP_000143859.1

6. Thiosulfate Sulfurtransferase, EC 2.8.1.1
   hydrogen cyanide + thiosulfate(2-) ⇌ H+ + Sulfite + thiocyanate  (cytosol)
   Genes: L089_RS0112055

7. thiol-containing-reductant:hydroperoxide oxidoreductase
   2 Aryl thiol + Hydroperoxide ⇌ H2O + alcohol + Oxidized thiol-containing reductant (R-S-S-R)  (cytosol)
   Genes: WP_000152297.1 or WP_023243643.1

8. 2-mercaptoethanesulfonate,acetoacetate:NADP+ oxidoreductase
   Acetoacetate + Coenzyme M + NADP+ ⇌ CO2 + NADPH + 2-(2-Oxopropylthio)ethanesulfonate  (cytosol)
   Genes: WP_000537404.1

9. S-Methyl-3-phospho-1-thio-D-glycerate phosphohydrolase
   H2O + S-Methyl-3-phospho-1-thio-D-glycerate ⇌ H+ + S-Methyl-1-thio-D-glycerate + phosphate  (cytosol)
   Genes: WP_000359652.1 or L089_RS0112235

10. Sulfoacetaldehyde acetyltransferase, EC 2.3.3.15
   phosphate + Sulfoacetaldehyde → Acetyl phosphate + H+ + Sulfite  (cytosol)
   Genes: WP_023182348.1 or L089_RS0113045

11. Sulfate adenyltransferase, EC 2.7.7.4
   ATP + GTP + H2O + sulfate → 5-adenylyl sulfate(2-) + GDP + phosphate + Diphosphate  (cytosol)
   Genes: L089_RS0121270 and (WP_000372384.1 or L089_RS0121275)

12. AMP,sulfite:thioredoxin-disulfide oxidoreductase(adenosine-5-phosphosulfate-forming), EC 1.8.4.10
   H2O + Phosphoadenosine phosphosulfate + Reduced thioredoxin → AMP + 2 H+ + phosphate + Sulfite + Oxidized thioredoxin  (cytosol)
   Genes: unknown gene and L089_RS0121330

13. Thioredoxin reductase (EC 1.8.1.9)
   H+ + NADPH + Oxidized thioredoxin ⇌ NADP+ + Reduced thioredoxin  (cytosol)
   Genes: L089_RS0114975

Genes: WP_024155642.1, L089_RS0122415, 1328326.3.4283_12.peg, WP_000152297.1, WP_023243643.1, WP_000537404.1, WP_000359652.1, L089_RS0112235, L089_RS0121330, WP_023182348.1, L089_RS0113045, L089_RS0121270, WP_000372384.1, L089_RS0121275, 1328326.3.4284_14.peg, 1328326.3.4285_15.peg, WP_000899644.1, WP_000460259.1, L089_RS0112055, L089_RS0114975, WP_000143859.1